RNA polymerase - Actinoalloteichus sp. AHMU CJ021
KEGG pathway acta03020
Organism: Actinoalloteichus sp. AHMU CJ021 (Prokaryotes > Bacteria > Actinomycetota > Actinoalloteichus)
Derived from the reference map by orthology, which does not show that the pathway is active here.
Only part of this genome's gene assignments is listed here.
Class: Genetic Information Processing > Transcription

Genes:
* rpoB (C1701_13210): DNA-directed RNA polymerase subunit beta [K03043; EC 2.7.7.6]
